One subsystem of miBC2022_Adlercreutzia_agrestimuris_DSM109821-draft (thh32/MiMiC2), a genome-scale metabolic model of an organism or community that the file does not name: 9 reactions and 3 genes.

reaction | equation | compartment | EC | gene rule | PMID
(S)-malate:NAD+ oxidoreductase | NAD + L-Malate <=> H+ + NADH + Oxaloacetate | cytosol | 1.1.1.37 | NODE_2_length_567955_cov_523.335866_443780_444694 | -
acetyl-CoA:oxaloacetate C-acetyltransferase (thioester-hydrolysing) | H2O + Oxaloacetate + Acetyl-CoA => H+ + CoA + Citrate | cytosol | 2.3.3.16, 2.3.3.1, 4.1.3.7 | NODE_1_length_816679_cov_539.332728_157559_156081 | -
citrate hydroxymutase | Citrate <=> Isocitrate | cytosol | 4.2.1.3, 4.2.1.4 | NODE_4_length_266613_cov_517.360375_961_3630 | -
isocitrate hydro-lyase (cis-aconitate-forming) | Isocitrate <=> H2O + cis-Aconitate | cytosol | 4.2.1.3, 4.2.1.4 | NODE_4_length_266613_cov_517.360375_961_3630 | -
citrate hydro-lyase (cis-aconitate-forming) | Citrate <=> H2O + cis-Aconitate | cytosol | 4.2.1.3, 4.2.1.4 | NODE_4_length_266613_cov_517.360375_961_3630 | -
isocitrate hydro-lyase (cis-aconitate-forming) | D-threo-Isocitric acid <=> H2O + cis-Aconitate | cytosol | 4.2.1.3, 4.2.1.4 | NODE_4_length_266613_cov_517.360375_961_3630 | -
isocitrate hydro-lyase (cis-aconitate-forming) | D-erythro-Isocitric acid <=> H2O + cis-Aconitate | cytosol | 4.2.1.3, 4.2.1.4 | NODE_4_length_266613_cov_517.360375_961_3630 | -
citrate hydroxymutase | Citrate <=> D-threo-Isocitric acid | cytosol | 4.2.1.3, 4.2.1.4 | NODE_4_length_266613_cov_517.360375_961_3630 | -
citrate hydroxymutase | Citrate <=> D-erythro-Isocitric acid | cytosol | 4.2.1.3, 4.2.1.4 | NODE_4_length_266613_cov_517.360375_961_3630 | -

Genes: NODE_2_length_567955_cov_523.335866_443780_444694, NODE_1_length_816679_cov_539.332728_157559_156081, NODE_4_length_266613_cov_517.360375_961_3630

Subsystem: glyoxylate cycle